One subsystem of Model Exported from COBRA Toolbox (emilpaulitz/PCM), a genome-scale metabolic model of an organism or community that the file does not name: 4 reactions and 8 genes.

reaction | equation | compartment | EC | gene rule | PMID
alpha-D-Glucose 6-phosphate ketol-isomerase | alpha-D-Glucose 6-phosphate <=> D-Fructose 6-phosphate | chloroplast | 5.3.1.9 | ATTaz_0_4G31700 | -
Phosphoglucomutase | beta-D-glucose 6-phosphate <=> Glucose 1-phosphate | chloroplast | 5.4.2.2 | ATTaz_0_5G50540 | -
alpha-D-glucose 1,6-phosphomutase | 2 H+, proton + Glucose 1-phosphate <=> D-Glucose 6-phosphate | chloroplast | 5.4.2.2 | ATTaz_0_5G50540 | -
G1P adenylyltransferase | Adenosine 5-triphosphate + H+, proton + Glucose 1-phosphate => Diphosphate, Pyrophosphate + ADP-Glucose | chloroplast | 2.7.7.27 | (ATTaz_0_1G14420 and ATTaz_0_5G26910) or (ATTaz_0_5G26910 and ATTaz_0_5G47220) or (ATTaz_0_1G14420 and At1g27680) or (ATTaz_0_1G14420 and At2g21590) or (ATTaz_0_1G14420 and At4g39210) or (ATTaz_0_5G47220 and At1g27680) or (ATTaz_0_5G47220 and At2g21590) or (ATTaz_0_5G47220 and At4g39210) | -

Subsystem: MetaCyc:starch biosynthesis